Glyoxylate and dicarboxylate metabolism - Legionella pneumophila 2300/99 Alcoy (serogroup 1)
KEGG pathway lpa00630
Organism: Legionella pneumophila 2300/99 Alcoy (serogroup 1) (Prokaryotes > Bacteria > other Gammaproteobacteria > Legionella)
The steps and any description are KEGG's general ones. This genome's genes are matched to them by orthology.
Class: Metabolism > Carbohydrate metabolism

Glyoxylate cycle (module M00012, partly present):
(1) Acetyl-CoA + Oxaloacetate <=> Citrate. Citrate + CoA <=> Acetyl-CoA + H2O + Oxaloacetate (R00351, EC 2.3.3.1). Catalysed by citrate synthase: gltA (lpa_02078).
(2) Citrate <=> cis-Aconitate. Citrate <=> cis-Aconitate + H2O (R01325, EC 4.2.1.3). Catalysed by aconitate hydratase: acnA (lpa_02440).
(3) cis-Aconitate <=> Isocitrate. Isocitrate <=> cis-Aconitate + H2O (R01900, EC 4.2.1.3). Catalysed by aconitate hydratase: acnA.
(4) Isocitrate => Glyoxylate. Reaction R00479. No gene is listed for this step.
(5) Acetyl-CoA + Glyoxylate => (S)-Malate. Reaction R00472 or R00473 then R10612. No gene is listed for this step.
(6) (S)-Malate <=> Oxaloacetate. (S)-Malate + NAD+ <=> Oxaloacetate + NADH + H+ (R00342, EC 1.1.1.37). Catalysed by malate dehydrogenase: mdh (lpa_03369).

Further reactions:
- Acetyl-CoA => Acetoacetyl-CoA. 2 Acetyl-CoA <=> CoA + Acetoacetyl-CoA (R00238, EC 2.3.1.9). Catalysed by acetyl-CoA C-acetyltransferase: paaJ (lpa_02637), lpa_02316.
- Acetoacetyl-CoA => (R)-3-Hydroxybutanoyl-CoA. (R)-3-Hydroxybutanoyl-CoA + NADP+ <=> Acetoacetyl-CoA + NADPH + H+ (R01977, EC 1.1.1.36). Catalysed by acetoacetyl-CoA reductase: lpa_03464, phaB (lpa_01645), lpa_00885, lpa_00889.
- 2-Phosphoglycolate => Glycolate. 2-Phosphoglycolate + H2O <=> Glycolate + Orthophosphate (R01334, EC 3.1.3.18). Catalysed by phosphoglycolate phosphatase: lpa_03287.
- Glycine => L-Serine. 5,10-Methylenetetrahydrofolate + Glycine + H2O <=> Tetrahydrofolate + L-Serine (R00945, EC 2.1.2.1). Catalysed by glycine hydroxymethyltransferase: glyA (lpa_01124).
- Glycine => Ammonia. Glycine + Tetrahydrofolate + NAD+ <=> 5,10-Methylenetetrahydrofolate + Ammonia + CO2 + NADH + H+ (R01221, EC 1.4.1.27). Catalysed by glycine cleavage system P protein (glycine dehydrogenase) subunit 1: gcsA (lpa_00170); glycine cleavage system P protein (glycine dehydrogenase) subunit 2: gcsB (lpa_00168); dihydrolipoyl dehydrogenase: lpdA (lpa_02193); glycine cleavage system T protein (aminomethyltransferase): gcvT (lpa_00172); glycine cleavage system H protein: lpa_00171.
- Formate <=> CO2. Formate + NAD+ <=> H+ + CO2 + NADH (R00519, EC 1.17.1.9). Catalysed by formate dehydrogenase: lpa_00489.
- L-Glutamate => L-Glutamine. ATP + L-Glutamate + Ammonia <=> ADP + Orthophosphate + L-Glutamine (R00253, EC 6.3.1.2). Catalysed by glutamine synthetase: lpa_03243, glnA (lpa_02011).
- Acetate => Acetyl-CoA. ATP + Acetate + CoA <=> AMP + Diphosphate + Acetyl-CoA (R00235, EC 6.2.1.1). Catalysed by acetyl-CoA synthetase: acs (lpa_00186).
- 4-Hydroxy-2-oxoglutarate <=> Pyruvate + Glyoxylate (R00470, EC 4.1.3.42). Catalysed by 2-dehydro-3-deoxyphosphogluconate aldolase / (4S)-4-hydroxy-2-oxoglutarate aldolase: eda (lpa_00655), lpa_01414.

Modules complete in this genome:
- Glycine cleavage system (M00621)
